beta-Alanine metabolism in an organism or community that the file does not name
Subsystem of tmpcompute (MatheusAmorim7/archivesforfastcore), a genome-scale metabolic model of an organism or community that the file does not name. It holds 3 reactions.
The model file names no subsystems; reactions are grouped by the subsystem or pathway that their identifiers have in BiGG, VMH, KEGG or MetaCyc, so a group may be only a fragment of its pathway.

- H2O(c) + Homocarnosine(c) -> 4-Aminobutyrate(c) + Histidine(c) in the cyto. Alpha-Aminobutyryl histidine hydrolase Urea cycle and metabolism of amino groups EC:3.4.13.3 (EC 3.4.13.18, 3.4.13.20), no gene assigned.
- ATP(c) + Histidine(c) + beta-Alanine(c) -> AMP(c) + PPi(c) + Carnosine(c) in the cyto. L-Histidine:beta-alanine ligase (AMP-forming) Alanine and aspartate metabolism / Histidine metabolism / beta-Alanine metabolism EC:6.3.2.11, no gene assigned.
- Hydracrylate(m) + CoA(m) <-> 3-Hydroxypropionyl-CoA(m) + H2O(m) in the mito. 3-hydroxyisobutyryl-Coenzyme A hydrolase (mitochondrial) (EC 3.1.2.4), no gene assigned.